Pathway: Biosynthesis of secondary metabolites - Amycolatopsis mongoliensis (part 1 of 3)
KEGG pathway amog01110
Organism: Amycolatopsis mongoliensis (Prokaryotes > Bacteria > Actinomycetota > Amycolatopsis)
Genes are placed on KEGG's reference pathway by orthology. The organism may not use every step.
Class: Pathway map

[Heme biosynthesis, plants and bacteria, glutamate => heme (module M00121, complete in this genome)]
1. L-Glutamate <=> L-Glutamyl-tRNA(Glu). tRNA(Glu) + L-Glutamate + ATP <=> L-Glutamyl-tRNA(Glu) + Diphosphate + AMP (R05578, EC 6.1.1.17). Catalysed by glutamyl-tRNA synthetase: gltX (QRX60_02170).
2. L-Glutamyl-tRNA(Glu) <=> (S)-4-Amino-5-oxopentanoate. L-Glutamyl-tRNA(Glu) + NADPH + H+ <=> (S)-4-Amino-5-oxopentanoate + tRNA(Glu) + NADP+ (R04109, EC 1.2.1.70). Catalysed by glutamyl-tRNA reductase: QRX60_08855.
3. (S)-4-Amino-5-oxopentanoate <=> 5-Aminolevulinate. 5-Aminolevulinate <=> (S)-4-Amino-5-oxopentanoate (R02272, EC 5.4.3.8). Catalysed by glutamate-1-semialdehyde 2,1-aminomutase: QRX60_08425, hemL (QRX60_08795).
4. 5-Aminolevulinate <=> Porphobilinogen. 2 5-Aminolevulinate <=> Porphobilinogen + 2 H2O (R00036, EC 4.2.1.24). Catalysed by porphobilinogen synthase: hemB (QRX60_08840).
5. Porphobilinogen <=> Hydroxymethylbilane. 4 Porphobilinogen + H2O <=> Hydroxymethylbilane + 4 Ammonia (R00084, EC 2.5.1.61). Catalysed by hydroxymethylbilane synthase: hemC (QRX60_08850).
6. Hydroxymethylbilane <=> Uroporphyrinogen III. Hydroxymethylbilane <=> Uroporphyrinogen III + H2O (R03165, EC 4.2.1.75). Catalysed by uroporphyrinogen-III synthase: QRX60_05660, QRX60_05680; uroporphyrinogen III methyltransferase / synthase: QRX60_08845.
7. Uroporphyrinogen III <=> Coproporphyrinogen III. Uroporphyrinogen III <=> Coproporphyrinogen III + 4 CO2 (R03197, EC 4.1.1.37). Catalysed by uroporphyrinogen decarboxylase: hemE (QRX60_27010).
8. Coproporphyrinogen III <=> Protoporphyrinogen IX. Coproporphyrinogen III + Oxygen <=> Protoporphyrinogen IX + 2 CO2 + 2 H2O (R03220, EC 1.3.3.3). Catalysed by coproporphyrinogen III oxidase: QRX60_27845.
9. Protoporphyrinogen IX <=> Protoporphyrin. Protoporphyrinogen IX + 3 Oxygen <=> Protoporphyrin + 3 Hydrogen peroxide (R03222, EC 1.3.3.4). Catalysed by protoporphyrinogen/coproporphyrinogen III oxidase: hemG (QRX60_27015). Alternatively: Protoporphyrinogen IX + 3 Quinone <=> Protoporphyrin + 3 Hydroquinone (R09489, EC 1.3.5.3). Catalysed by menaquinone-dependent protoporphyrinogen oxidase: QRX60_31195, QRX60_34610, QRX60_41385, QRX60_44545.
10. Protoporphyrin <=> Heme. Protoporphyrin + Fe2+ <=> Heme + 2 H+ (R00310, EC 4.98.1.1). Catalysed by protoporphyrin/coproporphyrin ferrochelatase: QRX60_38685.

[Valine/isoleucine biosynthesis, pyruvate => valine / 2-oxobutanoate => isoleucine (module M00019, complete in this genome)]
1. Pyruvate <=> (S)-2-Acetolactate. (S)-2-Acetolactate + CO2 <=> 2 Pyruvate (R00226, EC 2.2.1.6). Catalysed by acetolactate synthase I/II/III large subunit: QRX60_02245, QRX60_09500, QRX60_20120, QRX60_20260, QRX60_26900, QRX60_44955, QRX60_47850; acetolactate synthase I/III small subunit: ilvN (QRX60_02240).
2. (S)-2-Acetolactate <=> 3-Hydroxy-3-methyl-2-oxobutanoic acid (R05071, EC 1.1.1.86). Catalysed by ketol-acid reductoisomerase: ilvC (QRX60_02235).
3. 3-Hydroxy-3-methyl-2-oxobutanoic acid <=> (R)-2,3-Dihydroxy-3-methylbutanoate. (R)-2,3-Dihydroxy-3-methylbutanoate + NADP+ <=> 3-Hydroxy-3-methyl-2-oxobutanoic acid + NADPH + H+ (R04440, EC 1.1.1.86). Catalysed by ketol-acid reductoisomerase: ilvC.
- Alternative to steps 2-3: (S)-2-Acetolactate => (R)-2,3-Dihydroxy-3-methylbutanoate. (R)-2,3-Dihydroxy-3-methylbutanoate + NADP+ <=> (S)-2-Acetolactate + NADPH + H+ (R04439, EC 1.1.1.86). Catalysed by ketol-acid reductoisomerase: ilvC.
4. (R)-2,3-Dihydroxy-3-methylbutanoate <=> 3-Methyl-2-oxobutanoic acid. (R)-2,3-Dihydroxy-3-methylbutanoate <=> 3-Methyl-2-oxobutanoic acid + H2O (R04441, EC 4.2.1.9). Catalysed by dihydroxy-acid dehydratase: ilvD (QRX60_02255), ilvD (QRX60_22250).
5. 3-Methyl-2-oxobutanoic acid <=> L-Valine. L-Valine + 2-Oxoglutarate <=> 3-Methyl-2-oxobutanoic acid + L-Glutamate (R01214, EC 2.6.1.42). Catalysed by branched-chain amino acid aminotransferase: QRX60_22465, QRX60_24640.
6. New starting compound: 2-Oxobutanoate <=> (S)-2-Aceto-2-hydroxybutanoate. Pyruvate + 2-Oxobutanoate <=> (S)-2-Aceto-2-hydroxybutanoate + CO2 (R08648, EC 2.2.1.6). Catalysed by acetolactate synthase I/II/III large subunit: QRX60_02245, QRX60_09500, QRX60_20120, QRX60_20260, QRX60_26900, QRX60_44955, QRX60_47850; acetolactate synthase I/III small subunit: ilvN.
7. (S)-2-Aceto-2-hydroxybutanoate <=> (R)-3-Hydroxy-3-methyl-2-oxopentanoate (R05069, EC 1.1.1.86). Catalysed by ketol-acid reductoisomerase: ilvC.
8. (R)-3-Hydroxy-3-methyl-2-oxopentanoate <=> (R)-2,3-Dihydroxy-3-methylpentanoate. (R)-2,3-Dihydroxy-3-methylpentanoate + NADP+ <=> (R)-3-Hydroxy-3-methyl-2-oxopentanoate + NADPH + H+ (R05068, EC 1.1.1.86). Catalysed by ketol-acid reductoisomerase: ilvC.
9. (R)-2,3-Dihydroxy-3-methylpentanoate <=> (S)-3-Methyl-2-oxopentanoic acid. (R)-2,3-Dihydroxy-3-methylpentanoate <=> (S)-3-Methyl-2-oxopentanoic acid + H2O (R05070, EC 4.2.1.9). Catalysed by dihydroxy-acid dehydratase: ilvD.
10. (S)-3-Methyl-2-oxopentanoic acid <=> L-Isoleucine. L-Isoleucine + 2-Oxoglutarate <=> (S)-3-Methyl-2-oxopentanoic acid + L-Glutamate (R02199, EC 2.6.1.42). Catalysed by branched-chain amino acid aminotransferase: QRX60_22465, QRX60_24640.

[Histidine biosynthesis, PRPP => histidine (module M00026, complete in this genome)]
1. 5-Phospho-alpha-D-ribose 1-diphosphate <=> 1-(5-Phospho-D-ribosyl)-ATP. 1-(5-Phospho-D-ribosyl)-ATP + Diphosphate <=> ATP + 5-Phospho-alpha-D-ribose 1-diphosphate (R01071, EC 2.4.2.17). Catalysed by ATP phosphoribosyltransferase: hisG (QRX60_38585).
2. 1-(5-Phospho-D-ribosyl)-ATP <=> Phosphoribosyl-AMP. 1-(5-Phospho-D-ribosyl)-ATP + H2O <=> Phosphoribosyl-AMP + Diphosphate (R04035, EC 3.6.1.31). Catalysed by phosphoribosyl-ATP pyrophosphohydrolase: QRX60_38590.
3. Phosphoribosyl-AMP <=> 5-(5-Phospho-D-ribosylaminoformimino)-1-(5-phosphoribosyl)-imidazole-4-carboxamide. Phosphoribosyl-AMP + H2O <=> 5-(5-Phospho-D-ribosylaminoformimino)-1-(5-phosphoribosyl)-imidazole-4-carboxamide (R04037, EC 3.5.4.19). Catalysed by phosphoribosyl-AMP cyclohydrolase: hisI (QRX60_25160).
4. 5-(5-Phospho-D-ribosylaminoformimino)-1-(5-phosphoribosyl)-imidazole-4-carboxamide <=> N-(5'-Phospho-D-1'-ribulosylformimino)-5-amino-1-(5''-phospho-D-ribosyl)-4-imidazolecarboxamide (R04640, EC 5.3.1.16). Catalysed by phosphoribosyl isomerase A: priA (QRX60_25100).
5. N-(5'-Phospho-D-1'-ribulosylformimino)-5-amino-1-(5''-phospho-D-ribosyl)-4-imidazolecarboxamide <=> D-erythro-1-(Imidazol-4-yl)glycerol 3-phosphate. N-(5'-Phospho-D-1'-ribulosylformimino)-5-amino-1-(5''-phospho-D-ribosyl)-4-imidazolecarboxamide + L-Glutamine <=> D-erythro-1-(Imidazol-4-yl)glycerol 3-phosphate + 1-(5'-Phosphoribosyl)-5-amino-4-imidazolecarboxamide + L-Glutamate (R04558, EC 4.3.2.10). Catalysed by imidazole glycerol-phosphate synthase subunit HisF: hisF (QRX60_25150); imidazole glycerol-phosphate synthase subunit HisH: hisH (QRX60_25095).
6. D-erythro-1-(Imidazol-4-yl)glycerol 3-phosphate <=> 3-(Imidazol-4-yl)-2-oxopropyl phosphate. D-erythro-1-(Imidazol-4-yl)glycerol 3-phosphate <=> 3-(Imidazol-4-yl)-2-oxopropyl phosphate + H2O (R03457, EC 4.2.1.19). Catalysed by imidazoleglycerol-phosphate dehydratase: hisB (QRX60_25020).
7. 3-(Imidazol-4-yl)-2-oxopropyl phosphate <=> L-Histidinol phosphate. L-Histidinol phosphate + 2-Oxoglutarate <=> 3-(Imidazol-4-yl)-2-oxopropyl phosphate + L-Glutamate (R03243, EC 2.6.1.9). Catalysed by histidinol-phosphate aminotransferase: hisC (QRX60_09965), cobC (QRX60_23720), QRX60_25015.
8. L-Histidinol phosphate <=> L-Histidinol. L-Histidinol phosphate + H2O <=> L-Histidinol + Orthophosphate (R03013, EC 3.1.3.15). Catalysed by histidinol-phosphatase (PHP family): QRX60_37465; histidinol-phosphatase: hisN (QRX60_06405).
9. L-Histidinol <=> L-Histidinal. L-Histidinol + NAD+ <=> L-Histidinal + NADH + H+ (R03012, EC 1.1.1.23). Catalysed by histidinol dehydrogenase: hisD (QRX60_25010).
10. L-Histidinal <=> L-Histidine. L-Histidinal + H2O + NAD+ <=> L-Histidine + NADH + H+ (R01163, EC 1.1.1.23). Catalysed by histidinol dehydrogenase: hisD.

[C5 isoprenoid biosynthesis, non-mevalonate pathway (module M00096, complete in this genome)]
1. D-Glyceraldehyde 3-phosphate + Pyruvate <=> 1-Deoxy-D-xylulose 5-phosphate. Pyruvate + D-Glyceraldehyde 3-phosphate <=> 1-Deoxy-D-xylulose 5-phosphate + CO2 (R05636, EC 2.2.1.7). Catalysed by 1-deoxy-D-xylulose-5-phosphate synthase: dxs (QRX60_26885).
2. 1-Deoxy-D-xylulose 5-phosphate <=> 2-C-Methyl-D-erythritol 4-phosphate. 2-C-Methyl-D-erythritol 4-phosphate + NADP+ <=> 1-Deoxy-D-xylulose 5-phosphate + NADPH + H+ (R05688, EC 1.1.1.267). Catalysed by 1-deoxy-D-xylulose-5-phosphate reductoisomerase: dxr (QRX60_00470).
3. 2-C-Methyl-D-erythritol 4-phosphate <=> 4-(Cytidine 5'-diphospho)-2-C-methyl-D-erythritol. 2-C-Methyl-D-erythritol 4-phosphate + CTP <=> 4-(Cytidine 5'-diphospho)-2-C-methyl-D-erythritol + Diphosphate (R05633, EC 2.7.7.60). Catalysed by 2-C-methyl-D-erythritol 4-phosphate cytidylyltransferase: QRX60_14990, QRX60_24650.
4. 4-(Cytidine 5'-diphospho)-2-C-methyl-D-erythritol <=> 2-Phospho-4-(cytidine 5'-diphospho)-2-C-methyl-D-erythritol. 4-(Cytidine 5'-diphospho)-2-C-methyl-D-erythritol + ATP <=> 2-Phospho-4-(cytidine 5'-diphospho)-2-C-methyl-D-erythritol + ADP (R05634, EC 2.7.1.148). Catalysed by 4-diphosphocytidyl-2-C-methyl-D-erythritol kinase: QRX60_18225.
5. 2-Phospho-4-(cytidine 5'-diphospho)-2-C-methyl-D-erythritol <=> 2-C-Methyl-D-erythritol 2,4-cyclodiphosphate. 2-Phospho-4-(cytidine 5'-diphospho)-2-C-methyl-D-erythritol <=> 2-C-Methyl-D-erythritol 2,4-cyclodiphosphate + CMP (R05637, EC 4.6.1.12). Catalysed by 2-C-methyl-D-erythritol 2,4-cyclodiphosphate synthase: ispF (QRX60_14985).
6. 2-C-Methyl-D-erythritol 2,4-cyclodiphosphate <=> 1-Hydroxy-2-methyl-2-butenyl 4-diphosphate. 2-C-Methyl-D-erythritol 2,4-cyclodiphosphate + 2 Reduced ferredoxin <=> 1-Hydroxy-2-methyl-2-butenyl 4-diphosphate + H2O + 2 Oxidized ferredoxin (R08689, EC 1.17.7.1). Catalysed by (E)-4-hydroxy-3-methylbut-2-enyl-diphosphate synthase: ispG (QRX60_00460). Alternatively: 1-Hydroxy-2-methyl-2-butenyl 4-diphosphate + H2O + Oxidized flavodoxin <=> 2-C-Methyl-D-erythritol 2,4-cyclodiphosphate + Reduced flavodoxin (R10859, EC 1.17.7.3). Catalysed by (E)-4-hydroxy-3-methylbut-2-enyl-diphosphate synthase: ispG.
7. 1-Hydroxy-2-methyl-2-butenyl 4-diphosphate <=> Isopentenyl diphosphate. 1-Hydroxy-2-methyl-2-butenyl 4-diphosphate + 2 Reduced ferredoxin + 2 H+ <=> Isopentenyl diphosphate + 2 Oxidized ferredoxin + H2O (R05884, EC 1.17.7.4). Catalysed by 4-hydroxy-3-methylbut-2-en-1-yl diphosphate reductase: QRX60_19170.
8. Isopentenyl diphosphate <=> Dimethylallyl diphosphate (R01123, EC 5.3.3.2). Catalysed by isopentenyl-diphosphate Delta-isomerase: idi (QRX60_13515).

[Siroheme biosynthesis, glutamyl-tRNA => siroheme (module M00846, complete in this genome)]
1. L-Glutamyl-tRNA(Glu) <=> (S)-4-Amino-5-oxopentanoate. Reaction R04109 (QRX60_08855), as in step 2 of module M00121.
2. (S)-4-Amino-5-oxopentanoate <=> 5-Aminolevulinate. Reaction R02272 (QRX60_08425, hemL), as in step 3 of module M00121.
3. 5-Aminolevulinate <=> Porphobilinogen. Reaction R00036 (hemB), as in step 4 of module M00121.
4. Porphobilinogen <=> Hydroxymethylbilane. Reaction R00084 (hemC), as in step 5 of module M00121.
5. Hydroxymethylbilane <=> Uroporphyrinogen III. Reaction R03165 (QRX60_05660, QRX60_05680, QRX60_08845), as in step 6 of module M00121.
6. Uroporphyrinogen III <=> Precorrin 2. 2 S-Adenosyl-L-methionine + Uroporphyrinogen III <=> 2 S-Adenosyl-L-homocysteine + Precorrin 2 (R03194, EC 2.1.1.107). Catalysed by uroporphyrin-III C-methyltransferase / precorrin-2 dehydrogenase / sirohydrochlorin ferrochelatase: cobA (QRX60_39025); uroporphyrinogen III methyltransferase / synthase: QRX60_08845.
7. Precorrin 2 <=> Sirohydrochlorin. Precorrin 2 + NAD+ <=> Sirohydrochlorin + NADH + H+ (R03947, EC 1.3.1.76). Catalysed by uroporphyrin-III C-methyltransferase / precorrin-2 dehydrogenase / sirohydrochlorin ferrochelatase: cobA.
8. Sirohydrochlorin <=> Siroheme. Siroheme + 2 H+ <=> Fe2+ + Sirohydrochlorin (R02864, EC 4.99.1.4). Catalysed by uroporphyrin-III C-methyltransferase / precorrin-2 dehydrogenase / sirohydrochlorin ferrochelatase: cobA.

[Glyoxylate cycle (module M00012, complete in this genome)]
1. Acetyl-CoA + Oxaloacetate <=> Citrate. Citrate + CoA <=> Acetyl-CoA + H2O + Oxaloacetate (R00351, EC 2.3.3.1). Catalysed by citrate synthase: QRX60_16440, QRX60_16560, QRX60_38305.
2. Citrate <=> cis-Aconitate. Citrate <=> cis-Aconitate + H2O (R01325, EC 4.2.1.3). Catalysed by aconitate hydratase A / 2-methylisocitrate dehydratase: QRX60_38780.
3. cis-Aconitate <=> Isocitrate. Isocitrate <=> cis-Aconitate + H2O (R01900, EC 4.2.1.3). Catalysed by aconitate hydratase A / 2-methylisocitrate dehydratase: QRX60_38780.
4. Isocitrate <=> Glyoxylate. Isocitrate <=> Succinate + Glyoxylate (R00479, EC 4.1.3.1). Catalysed by isocitrate/methylisocitrate lyase: aceA (QRX60_02495), aceA (QRX60_49265).
5. Acetyl-CoA + Glyoxylate <=> (S)-Malate. (S)-Malate + CoA <=> Acetyl-CoA + H2O + Glyoxylate (R00472, EC 2.3.3.9). Catalysed by malate synthase: aceB (QRX60_01125), aceB (QRX60_02490).
6. (S)-Malate <=> Oxaloacetate. (S)-Malate + NAD+ <=> Oxaloacetate + NADH + H+ (R00342, EC 1.1.1.37). Catalysed by malate dehydrogenase: QRX60_37740.

[Threonine biosynthesis, aspartate => homoserine => threonine (module M00018, complete in this genome)]
1. L-Aspartate <=> 4-Phospho-L-aspartate. ATP + L-Aspartate <=> ADP + 4-Phospho-L-aspartate (R00480, EC 2.7.2.4). Catalysed by aspartate kinase: QRX60_14125, QRX60_43580.
2. 4-Phospho-L-aspartate <=> L-Aspartate 4-semialdehyde. L-Aspartate 4-semialdehyde + Orthophosphate + NADP+ <=> 4-Phospho-L-aspartate + NADPH + H+ (R02291, EC 1.2.1.11). Catalysed by aspartate-semialdehyde dehydrogenase: QRX60_14130.
3. L-Aspartate 4-semialdehyde <=> L-Homoserine. L-Homoserine + NAD+ <=> L-Aspartate 4-semialdehyde + NADH + H+ (R01773, EC 1.1.1.3). Catalysed by homoserine dehydrogenase: QRX60_20470. Alternatively: L-Homoserine + NADP+ <=> L-Aspartate 4-semialdehyde + NADPH + H+ (R01775, EC 1.1.1.3). Catalysed by homoserine dehydrogenase: QRX60_20470.
4. L-Homoserine <=> O-Phospho-L-homoserine. ATP + L-Homoserine <=> ADP + O-Phospho-L-homoserine (R01771, EC 2.7.1.39). Catalysed by homoserine kinase: thrB (QRX60_20480).
5. O-Phospho-L-homoserine <=> L-Threonine. O-Phospho-L-homoserine + H2O <=> L-Threonine + Orthophosphate (R01466, EC 4.2.3.1). Catalysed by threonine synthase: QRX60_00550, thrC (QRX60_20475), QRX60_37420, thrC (QRX60_50120).

[Lycopene biosynthesis, geranylgeranyl-PP => lycopene (module M00097, complete in this genome)]
1. Geranylgeranyl diphosphate <=> Prephytoene diphosphate. 2 Geranylgeranyl diphosphate <=> Diphosphate + Prephytoene diphosphate (R02065, EC 2.5.1.32). Catalysed by 15-cis-phytoene synthase: QRX60_25325, QRX60_32260.
2. Prephytoene diphosphate <=> 15-cis-Phytoene. Prephytoene diphosphate <=> Diphosphate + 15-cis-Phytoene (R04218, EC 2.5.1.32). Catalysed by 15-cis-phytoene synthase: QRX60_25325, QRX60_32260.
3. 15-cis-Phytoene <=> 15,9'-dicis-Phytofluene. Reaction R09653. No gene is listed for this step.
4. 15,9'-dicis-Phytofluene <=> 9,15,9'-tricis-zeta-Carotene. Reaction R09654. No gene is listed for this step.
5. 9,15,9'-tricis-zeta-Carotene <=> 9,9'-dicis-zeta-Carotene. Reaction R09655. No gene is listed for this step.
6. 9,9'-dicis-zeta-Carotene <=> 7,9,9'-tricis-Neurosporene. Reaction R09656. No gene is listed for this step.
7. 7,9,9'-tricis-Neurosporene <=> 7,9,7',9'-tetracis-Lycopene. Reaction R09658. No gene is listed for this step.
8. 7,9,7',9'-tetracis-Lycopene <=> Lycopene. Reaction R07512. No gene is listed for this step.
9. From the product of step 2: 15-cis-Phytoene <=> all-trans-Phytofluene. 15-cis-Phytoene + Acceptor <=> all-trans-Phytofluene + Reduced acceptor (R09692, EC 1.3.99.28, 1.3.99.29, 1.3.99.31). Catalysed by phytoene desaturase: crtI (QRX60_25330), crtI (QRX60_32265).
10. all-trans-Phytofluene <=> all-trans-zeta-Carotene. all-trans-Phytofluene + Acceptor <=> all-trans-zeta-Carotene + Reduced acceptor (R04787, EC 1.3.99.28, 1.3.99.29, 1.3.99.31). Catalysed by phytoene desaturase: crtI.
11. all-trans-zeta-Carotene <=> all-trans-Neurosporene. all-trans-zeta-Carotene + Reduced acceptor + Oxygen <=> all-trans-Neurosporene + 2 H2O + Acceptor (R04798, EC 1.3.99.26, 1.3.99.28, 1.3.99.31). Catalysed by phytoene desaturase: crtI.
12. all-trans-Neurosporene <=> Lycopene. all-trans-Neurosporene + Reduced acceptor + Oxygen <=> Lycopene + Acceptor + 2 H2O (R04800, EC 1.3.99.26, 1.3.99.31). Catalysed by phytoene desaturase: crtI.

[Ornithine-ammonia cycle (module M00978, complete in this genome)]
1. Ammonia <=> L-Glutamine. ATP + L-Glutamate + Ammonia <=> ADP + Orthophosphate + L-Glutamine (R00253, EC 6.3.1.2). Catalysed by glutamine synthetase: QRX60_01670, glnA (QRX60_05115), glnA (QRX60_05175), QRX60_25220, QRX60_26725, QRX60_27250.
2. L-Glutamine <=> Carbamoyl phosphate. 2 ATP + L-Glutamine + HCO3- + H2O <=> 2 ADP + Orthophosphate + L-Glutamate + Carbamoyl phosphate (R00575, EC 6.3.5.5). Catalysed by carbamoyl-phosphate synthase large subunit: carB (QRX60_27550); carbamoyl-phosphate synthase small subunit: carA (QRX60_27545).
3. Carbamoyl phosphate <=> L-Citrulline. Carbamoyl phosphate + L-Ornithine <=> Orthophosphate + L-Citrulline (R01398, EC 2.1.3.3). Catalysed by ornithine carbamoyltransferase: argF (QRX60_41605), argF (QRX60_47030).
4. L-Citrulline <=> N-(L-Arginino)succinate. ATP + L-Citrulline + L-Aspartate <=> AMP + Diphosphate + N-(L-Arginino)succinate (R01954, EC 6.3.4.5). Catalysed by argininosuccinate synthase: argG (QRX60_36265).
5. N-(L-Arginino)succinate <=> L-Arginine. N-(L-Arginino)succinate <=> Fumarate + L-Arginine (R01086, EC 4.3.2.1). Catalysed by argininosuccinate lyase: argH (QRX60_47015).
6. L-Arginine <=> CO2 + Ammonia. L-Arginine + 2 H2O <=> L-Ornithine + CO2 + 2 Ammonia (R13308, EC 3.5.3.27). Catalysed by arginine dihydrolase: QRX60_00705, QRX60_08515, QRX60_18640.

[Pantothenate biosynthesis, valine/L-aspartate => pantothenate (module M00119, complete in this genome)]
1. L-Valine <=> 3-Methyl-2-oxobutanoic acid. Reaction R01214 (QRX60_22465, QRX60_24640), as in step 5 of module M00019.
2. 3-Methyl-2-oxobutanoic acid <=> 2-Dehydropantoate. 5,10-Methylenetetrahydrofolate + 3-Methyl-2-oxobutanoic acid + H2O <=> Tetrahydrofolate + 2-Dehydropantoate (R01226, EC 2.1.2.11). Catalysed by 3-methyl-2-oxobutanoate hydroxymethyltransferase: panB (QRX60_05250).
3. 2-Dehydropantoate <=> (R)-Pantoate. (R)-Pantoate + NADP+ <=> 2-Dehydropantoate + NADPH + H+ (R02472, EC 1.1.1.169). Catalysed by 2-dehydropantoate 2-reductase: QRX60_06150, QRX60_34390, QRX60_37225, QRX60_40425.
4. New starting compound: L-Aspartate <=> beta-Alanine. L-Aspartate <=> beta-Alanine + CO2 (R00489, EC 4.1.1.11, 4.1.1.15). Catalysed by aspartate 1-decarboxylase: QRX60_14720, QRX60_39225; glutamate decarboxylase: QRX60_14195.
5. (R)-Pantoate + beta-Alanine <=> Pantothenate. ATP + (R)-Pantoate + beta-Alanine <=> AMP + Diphosphate + Pantothenate (R02473, EC 6.3.2.1). Catalysed by pantoate--beta-alanine ligase: panC (QRX60_14715).

[Leucine biosynthesis, 2-oxoisovalerate => 2-oxoisocaproate (module M00432, complete in this genome)]
1. 3-Methyl-2-oxobutanoic acid + Acetyl-CoA <=> alpha-Isopropylmalate. alpha-Isopropylmalate + CoA <=> Acetyl-CoA + 3-Methyl-2-oxobutanoic acid + H2O (R01213, EC 2.3.3.13). Catalysed by 2-isopropylmalate synthase: cimA (QRX60_02185), leuA (QRX60_14110).
2. alpha-Isopropylmalate <=> (2R,3S)-3-Isopropylmalate. alpha-Isopropylmalate <=> 2-Isopropylmaleate + H2O (R03968, EC 4.2.1.33). Catalysed by 3-isopropylmalate/(R)-2-methylmalate dehydratase large subunit: leuC (QRX60_02075), QRX60_32105, QRX60_32110; 3-isopropylmalate/(R)-2-methylmalate dehydratase small subunit: leuD (QRX60_02070), QRX60_32100, QRX60_32115. Then: (2R,3S)-3-Isopropylmalate <=> 2-Isopropylmaleate + H2O (R04001, EC 4.2.1.33). Catalysed by 3-isopropylmalate/(R)-2-methylmalate dehydratase large subunit: leuC, QRX60_32105, QRX60_32110; 3-isopropylmalate/(R)-2-methylmalate dehydratase small subunit: leuD, QRX60_32100, QRX60_32115.
3. (2R,3S)-3-Isopropylmalate => 4-Methyl-2-oxopentanoate. (2R,3S)-3-Isopropylmalate + NAD+ <=> (2S)-2-Isopropyl-3-oxosuccinate + NADH + H+ (R04426, EC 1.1.1.85). Catalysed by 3-isopropylmalate dehydrogenase: QRX60_02190. Then: 4-Methyl-2-oxopentanoate + CO2 <=> (2S)-2-Isopropyl-3-oxosuccinate (R01652). Non-enzymatic.

[dTDP-L-Rha biosynthesis, Glc-1P => dTDP-L-Rha (module M00793, complete in this genome)]
1. D-Glucose 1-phosphate <=> dTDP-glucose. dTTP + D-Glucose 1-phosphate <=> Diphosphate + dTDP-glucose (R02328, EC 2.7.7.24). Catalysed by glucose-1-phosphate thymidylyltransferase: rfbA (QRX60_08320), rfbA (QRX60_49130).
2. dTDP-glucose <=> dTDP-4-oxo-6-deoxy-D-glucose. dTDP-glucose <=> dTDP-4-oxo-6-deoxy-D-glucose + H2O (R06513, EC 4.2.1.46). Catalysed by dTDP-glucose 4,6-dehydratase: rfbB (QRX60_06260), rfbB (QRX60_49135).
3. dTDP-4-oxo-6-deoxy-D-glucose <=> dTDP-4-dehydro-beta-L-rhamnose (R06514, EC 5.1.3.13). Catalysed by dTDP-4-dehydrorhamnose 3,5-epimerase: QRX60_08420.
4. dTDP-4-dehydro-beta-L-rhamnose <=> dTDP-L-rhamnose. dTDP-L-rhamnose + NADP+ <=> dTDP-4-dehydro-beta-L-rhamnose + NADPH + H+ (R02777, EC 1.1.1.133). Catalysed by dTDP-4-dehydrorhamnose reductase: rfbD (QRX60_06255).

[C10-C20 isoprenoid biosynthesis, bacteria (module M00364, complete in this genome)]
1. Dimethylallyl diphosphate + Isopentenyl diphosphate <=> Geranyl diphosphate. Dimethylallyl diphosphate + Isopentenyl diphosphate <=> Diphosphate + Geranyl diphosphate (R01658, EC 2.5.1.1). Catalysed by geranylgeranyl diphosphate synthase, type I: QRX60_03240, QRX60_25335, QRX60_32270.
2. Geranyl diphosphate + Isopentenyl diphosphate <=> trans,trans-Farnesyl diphosphate. Geranyl diphosphate + Isopentenyl diphosphate <=> Diphosphate + trans,trans-Farnesyl diphosphate (R02003, EC 2.5.1.10). Catalysed by geranylgeranyl diphosphate synthase, type I: QRX60_03240, QRX60_25335, QRX60_32270.
3. trans,trans-Farnesyl diphosphate + Isopentenyl diphosphate <=> Geranylgeranyl diphosphate. trans,trans-Farnesyl diphosphate + Isopentenyl diphosphate <=> Diphosphate + Geranylgeranyl diphosphate (R02061, EC 2.5.1.29). Catalysed by geranylgeranyl diphosphate synthase, type I: QRX60_03240, QRX60_25335, QRX60_32270.

[Lysine biosynthesis, DAP aminotransferase pathway, aspartate => lysine (module M00527, partly present)]
1. L-Aspartate <=> 4-Phospho-L-aspartate. Reaction R00480 (QRX60_14125, QRX60_43580), as in step 1 of module M00018.
2. 4-Phospho-L-aspartate <=> L-Aspartate 4-semialdehyde. Reaction R02291 (QRX60_14130), as in step 2 of module M00018.
3. L-Aspartate 4-semialdehyde <=> (2S,4S)-4-Hydroxy-2,3,4,5-tetrahydrodipicolinate. L-Aspartate 4-semialdehyde + Pyruvate <=> (2S,4S)-4-Hydroxy-2,3,4,5-tetrahydrodipicolinate + H2O (R10147, EC 4.3.3.7). Catalysed by 4-hydroxy-tetrahydrodipicolinate synthase: QRX60_13660, dapA (QRX60_22745), QRX60_35370, QRX60_45390, dapA (QRX60_48450).
4. (2S,4S)-4-Hydroxy-2,3,4,5-tetrahydrodipicolinate <=> 2,3,4,5-Tetrahydrodipicolinate. 2,3,4,5-Tetrahydrodipicolinate + NAD+ + H2O <=> (2S,4S)-4-Hydroxy-2,3,4,5-tetrahydrodipicolinate + NADH + H+ (R04198, EC 1.17.1.8). Catalysed by 4-hydroxy-tetrahydrodipicolinate reductase: dapB (QRX60_48515). Alternatively: 2,3,4,5-Tetrahydrodipicolinate + NADP+ + H2O <=> (2S,4S)-4-Hydroxy-2,3,4,5-tetrahydrodipicolinate + NADPH + H+ (R04199, EC 1.17.1.8). Catalysed by 4-hydroxy-tetrahydrodipicolinate reductase: dapB.
5. 2,3,4,5-Tetrahydrodipicolinate <=> LL-2,6-Diaminoheptanedioate. Reaction R07613. No gene is listed for this step.
6. LL-2,6-Diaminoheptanedioate <=> meso-2,6-Diaminoheptanedioate (R02735, EC 5.1.1.7). Catalysed by diaminopimelate epimerase: dapF (QRX60_25605).
7. meso-2,6-Diaminoheptanedioate <=> L-Lysine. meso-2,6-Diaminoheptanedioate <=> L-Lysine + CO2 (R00451, EC 4.1.1.20). Catalysed by diaminopimelate decarboxylase: QRX60_03970, lysA (QRX60_13640), lysA (QRX60_20465), QRX60_40360.

[Menaquinone biosynthesis, chorismate (+ polyprenyl-PP) => menaquinol (module M00116, partly present)]
1. Chorismate <=> Isochorismate (R01717, EC 5.4.4.2). Catalysed by isochorismate synthase: QRX60_16680.
2. Isochorismate <=> 2-Succinyl-5-enolpyruvyl-6-hydroxy-3-cyclohexene-1-carboxylate. Isochorismate + 2-Oxoglutarate <=> 2-Succinyl-5-enolpyruvyl-6-hydroxy-3-cyclohexene-1-carboxylate + CO2 (R08165, EC 2.2.1.9). Catalysed by 2-succinyl-5-enolpyruvyl-6-hydroxy-3-cyclohexene-1-carboxylate synthase: menD (QRX60_08710).
3. 2-Succinyl-5-enolpyruvyl-6-hydroxy-3-cyclohexene-1-carboxylate <=> (1R,6R)-6-Hydroxy-2-succinylcyclohexa-2,4-diene-1-carboxylate. Reaction R08166. No gene is listed for this step.
4. (1R,6R)-6-Hydroxy-2-succinylcyclohexa-2,4-diene-1-carboxylate <=> 2-Succinylbenzoate. 2-Succinylbenzoate + H2O <=> (1R,6R)-6-Hydroxy-2-succinylcyclohexa-2,4-diene-1-carboxylate (R04031, EC 4.2.1.113). Catalysed by o-succinylbenzoate synthase: QRX60_15940, menC (QRX60_41895).
5. 2-Succinylbenzoate <=> 2-Succinylbenzoyl-CoA. ATP + 2-Succinylbenzoate + CoA <=> AMP + Diphosphate + 2-Succinylbenzoyl-CoA (R04030, EC 6.2.1.26). Catalysed by o-succinylbenzoate---CoA ligase: menE (QRX60_08720).
6. 2-Succinylbenzoyl-CoA <=> 1,4-Dihydroxy-2-naphthoyl-CoA. 2-Succinylbenzoyl-CoA <=> 1,4-Dihydroxy-2-naphthoyl-CoA + H2O (R07263, EC 4.1.3.36). Catalysed by naphthoate synthase: QRX60_08715.
7. 1,4-Dihydroxy-2-naphthoyl-CoA <=> 1,4-Dihydroxy-2-naphthoate. Reaction R07262. No gene is listed for this step.
8. 1,4-Dihydroxy-2-naphthoate + all-trans-Polyprenyl diphosphate <=> Demethylmenaquinol. all-trans-Polyprenyl diphosphate + 1,4-Dihydroxy-2-naphthoate <=> Demethylmenaquinol + Diphosphate + CO2 (R10757, EC 2.5.1.74). Catalysed by 1,4-dihydroxy-2-naphthoate polyprenyltransferase: QRX60_08730.
9. Demethylmenaquinol <=> Menaquinol. Demethylmenaquinol + S-Adenosyl-L-methionine <=> Menaquinol + S-Adenosyl-L-homocysteine (R09736, EC 2.1.1.163). Catalysed by demethylmenaquinone methyltransferase / 2-methoxy-6-polyprenyl-1,4-benzoquinol methylase: QRX60_08665.

[Shikimate pathway, phosphoenolpyruvate + erythrose-4P => chorismate (module M00022, partly present)]
1. Phosphoenolpyruvate + D-Erythrose 4-phosphate <=> 2-Dehydro-3-deoxy-D-arabino-heptonate 7-phosphate. Phosphoenolpyruvate + D-Erythrose 4-phosphate + H2O <=> 2-Dehydro-3-deoxy-D-arabino-heptonate 7-phosphate + Orthophosphate (R01826, EC 2.5.1.54). Catalysed by 3-deoxy-7-phosphoheptulonate synthase: QRX60_25270, QRX60_26030; 3-deoxy-7-phosphoheptulonate synthase: aroF (QRX60_22450).
2. 2-Dehydro-3-deoxy-D-arabino-heptonate 7-phosphate <=> 3-Dehydroquinate. 2-Dehydro-3-deoxy-D-arabino-heptonate 7-phosphate <=> 3-Dehydroquinate + Orthophosphate (R03083, EC 4.2.3.4). Catalysed by 3-dehydroquinate synthase: aroB (QRX60_27480).
3. 3-Dehydroquinate <=> 3-Dehydroshikimate. 3-Dehydroquinate <=> 3-Dehydroshikimate + H2O (R03084, EC 4.2.1.10). Catalysed by 3-dehydroquinate dehydratase II: aroQ (QRX60_27485).
4. 3-Dehydroshikimate <=> Shikimate. Reaction R02413. No gene is listed for this step.
5. Shikimate <=> Shikimate 3-phosphate. ATP + Shikimate <=> ADP + Shikimate 3-phosphate (R02412, EC 2.7.1.71). Catalysed by shikimate kinase: QRX60_27475.
6. Shikimate 3-phosphate <=> 5-O-(1-Carboxyvinyl)-3-phosphoshikimate. Phosphoenolpyruvate + Shikimate 3-phosphate <=> Orthophosphate + 5-O-(1-Carboxyvinyl)-3-phosphoshikimate (R03460, EC 2.5.1.19). Catalysed by 3-phosphoshikimate 1-carboxyvinyltransferase: aroA (QRX60_20610).
7. 5-O-(1-Carboxyvinyl)-3-phosphoshikimate <=> Chorismate. 5-O-(1-Carboxyvinyl)-3-phosphoshikimate <=> Chorismate + Orthophosphate (R01714, EC 4.2.3.5). Catalysed by chorismate synthase: aroC (QRX60_27470).

[Tryptophan biosynthesis, chorismate => tryptophan (module M00023, partly present)]
1. Chorismate <=> Anthranilate. Chorismate + Ammonia <=> Anthranilate + Pyruvate + H2O (R00985, EC 4.1.3.27). Catalysed by anthranilate synthase component I: QRX60_22505, QRX60_25180. Alternatively: Chorismate + L-Glutamine <=> Anthranilate + Pyruvate + L-Glutamate (R00986, EC 4.1.3.27). Catalysed by anthranilate synthase component I: QRX60_22505, QRX60_25180.
2. Anthranilate <=> N-(5-Phospho-D-ribosyl)anthranilate. N-(5-Phospho-D-ribosyl)anthranilate + Diphosphate <=> Anthranilate + 5-Phospho-alpha-D-ribose 1-diphosphate (R01073, EC 2.4.2.18). Catalysed by anthranilate phosphoribosyltransferase: trpD (QRX60_24725).
3. N-(5-Phospho-D-ribosyl)anthranilate <=> 1-(2-Carboxyphenylamino)-1-deoxy-D-ribulose 5-phosphate (R03509, EC 5.3.1.24). Catalysed by phosphoribosyl isomerase A: priA.
4. 1-(2-Carboxyphenylamino)-1-deoxy-D-ribulose 5-phosphate <=> Indoleglycerol phosphate. 1-(2-Carboxyphenylamino)-1-deoxy-D-ribulose 5-phosphate <=> Indoleglycerol phosphate + CO2 + H2O (R03508, EC 4.1.1.48). Catalysed by indole-3-glycerol phosphate synthase: trpC (QRX60_25190).
5. Indoleglycerol phosphate <=> L-Tryptophan. L-Serine + Indoleglycerol phosphate <=> L-Tryptophan + D-Glyceraldehyde 3-phosphate + H2O (R02722, EC 4.2.1.20). Catalysed by tryptophan synthase alpha chain: trpA (QRX60_25200); tryptophan synthase beta chain: trpB (QRX60_25195); tryptophan synthase beta chain: QRX60_24040.

[Riboflavin biosynthesis, plants and bacteria, GTP => riboflavin/FMN/FAD (module M00125, partly present)]
1. GTP <=> 2,5-Diamino-6-(5-phospho-D-ribosylamino)pyrimidin-4(3H)-one. GTP + 4 H2O <=> Formate + 2,5-Diamino-6-(5-phospho-D-ribosylamino)pyrimidin-4(3H)-one + 2 Orthophosphate (R00425, EC 3.5.4.25). Catalysed by GTP cyclohydrolase II: ribA (QRX60_17190), ribA (QRX60_40500); 3,4-dihydroxy 2-butanone 4-phosphate synthase / GTP cyclohydrolase II: QRX60_27765.
2. 2,5-Diamino-6-(5-phospho-D-ribosylamino)pyrimidin-4(3H)-one <=> 5-Amino-6-(5'-phosphoribosylamino)uracil. Reaction R03459. No gene is listed for this step.
3. 5-Amino-6-(5'-phosphoribosylamino)uracil <=> 5-Amino-6-(5'-phospho-D-ribitylamino)uracil. Reaction R03458. No gene is listed for this step.
4. 5-Amino-6-(5'-phospho-D-ribitylamino)uracil <=> 5-Amino-6-(1-D-ribitylamino)uracil. Reaction R07280. No gene is listed for this step.
5. New starting compound: D-Ribulose 5-phosphate <=> L-3,4-Dihydroxybutan-2-one 4-phosphate. D-Ribulose 5-phosphate <=> L-3,4-Dihydroxybutan-2-one 4-phosphate + Formate (R07281, EC 4.1.99.12). Catalysed by 3,4-dihydroxy 2-butanone 4-phosphate synthase / GTP cyclohydrolase II: QRX60_27765.
6. 5-Amino-6-(1-D-ribitylamino)uracil + L-3,4-Dihydroxybutan-2-one 4-phosphate <=> 6,7-Dimethyl-8-(D-ribityl)lumazine. 5-Amino-6-(1-D-ribitylamino)uracil + L-3,4-Dihydroxybutan-2-one 4-phosphate <=> 6,7-Dimethyl-8-(D-ribityl)lumazine + 2 H2O + Orthophosphate (R04457, EC 2.5.1.78). Catalysed by 6,7-dimethyl-8-ribityllumazine synthase: ribH (QRX60_27770).
7. 6,7-Dimethyl-8-(D-ribityl)lumazine <=> Riboflavin. 2 6,7-Dimethyl-8-(D-ribityl)lumazine <=> Riboflavin + 5-Amino-6-(1-D-ribitylamino)uracil (R00066, EC 2.5.1.9). Catalysed by riboflavin synthase: QRX60_27760.
8. Riboflavin <=> FMN. ATP + Riboflavin <=> ADP + FMN (R00549, EC 2.7.1.26). Catalysed by riboflavin kinase / FMN adenylyltransferase: QRX60_26305, QRX60_44295, QRX60_48545.
9. FMN <=> FAD. ATP + FMN <=> Diphosphate + FAD (R00161, EC 2.7.7.2). Catalysed by riboflavin kinase / FMN adenylyltransferase: QRX60_26305, QRX60_44295, QRX60_48545.

[Trehalose biosynthesis, D-glucose-1P => trehalose (module M00565, partly present)]
1. D-Glucose 1-phosphate <=> ADP-glucose. ATP + D-Glucose 1-phosphate <=> Diphosphate + ADP-glucose (R00948, EC 2.7.7.27). Catalysed by glucose-1-phosphate adenylyltransferase: glgC (QRX60_36500).
2. ADP-glucose <=> Amylose. Reaction R02421. No gene is listed for this step.
3. Amylose <=> Starch (R02110, EC 2.4.1.18). Catalysed by 1,4-alpha-glucan branching enzyme: glgB (QRX60_26780); 1,4-alpha-glucan branching enzyme: QRX60_02425.
4. Starch <=> Maltodextrin. Starch + n H2O <=> (n+1) Maltodextrin (R11261, EC 3.2.1.68). Catalysed by isoamylase: glgX (QRX60_26745), glgX (QRX60_26760).
5. Maltodextrin <=> 1-alpha-D-[(1->4)-alpha-D-Glucosyl](n-1)-alpha-D-glucopyranoside (R01824, EC 5.4.99.15). Catalysed by (1->4)-alpha-D-glucan 1-alpha-D-glucosylmutase: treY (QRX60_26750).
6. 1-alpha-D-[(1->4)-alpha-D-Glucosyl](n-1)-alpha-D-glucopyranoside <=> alpha,alpha-Trehalose. 1-alpha-D-[(1->4)-alpha-D-Glucosyl](n-1)-alpha-D-glucopyranoside + H2O <=> alpha,alpha-Trehalose + Maltodextrin (R11256, EC 3.2.1.141). Catalysed by maltooligosyltrehalose trehalohydrolase: treZ (QRX60_26755).

[Phenylalanine biosynthesis, chorismate => phenylpyruvate => phenylalanine (module M00024, partly present)]
1. Chorismate <=> Prephenate (R01715, EC 5.4.99.5). Catalysed by chorismate mutase: QRX60_05465, QRX60_07380, QRX60_47660.
2. Prephenate <=> Phenylpyruvate. Prephenate <=> Phenylpyruvate + H2O + CO2 (R01373, EC 4.2.1.51). Catalysed by prephenate dehydratase: pheA (QRX60_10525).
3. Phenylpyruvate <=> L-Phenylalanine. L-Phenylalanine + 2-Oxoglutarate <=> Phenylpyruvate + L-Glutamate (R00694, EC 2.6.1.9). Catalysed by histidinol-phosphate aminotransferase: hisC, cobC, QRX60_25015.

[Dihydrokalafungin biosynthesis, octaketide => dihydrokalafungin (module M00779, partly present)]
1. Octaketide bicyclic intermediate <=> (S)-Chiral alcohol. Octaketide bicyclic intermediate + NADPH + H+ <=> (S)-Chiral alcohol + NADP+ (R09306, EC 1.1.1.-). Catalysed by ketoreductase RED1: QRX60_48730.
2. (S)-Chiral alcohol <=> (S)-Hemiketal (R09307). Catalysed by ketoreductase RED1: QRX60_48730.
3. (S)-Hemiketal <=> (S)-DNPA. (S)-Hemiketal <=> (S)-DNPA + H2O (R09308, EC 4.2.1.-). Catalysed by ketoreductase RED1: QRX60_48730; dehydratase: QRX60_50015.
4. (S)-DNPA <=> 6-Deoxydihydrokalafungin. Reaction R06695. No gene is listed for this step.
5. 6-Deoxydihydrokalafungin => Dihydrokalafungin. Reaction R09314 then R05705 then R06696. No gene is listed for this step.

[Ergothioneine biosynthesis, bacteria, histidine => ergothioneine (module M01062, partly present)]
1. L-Glutamate + L-Cysteine => gamma-L-Glutamyl-L-cysteine. ATP + L-Glutamate + L-Cysteine <=> ADP + Orthophosphate + gamma-L-Glutamyl-L-cysteine (R00894, EC 6.3.2.2). Catalysed by glutamate---cysteine ligase: QRX60_38830.
2. New starting compound: L-Histidine => Hercynine. L-Histidine + 3 S-Adenosyl-L-methionine + H+ <=> Hercynine + 3 S-Adenosyl-L-homocysteine (R01169, EC 2.1.1.44). Catalysed by L-histidine Nalpha-methyltransferase: egtD (QRX60_38815).
